adenosine deoxyribonucleotides de novo biosynthesis II in an organism or community that the file does not name
Subsystem of B_thetaiotaomicron_VPI5482 (cumbof/muODE), a genome-scale metabolic model of an organism or community that the file does not name. It holds 16 reactions and 2 genes.

- ATP + 2'-Deoxy-5-hydroxymethylcytidine-5'-diphosphate <=> ADP + 2'-Deoxy-5-hydroxymethylcytidine-5'-triphosphate in the cytosol. ATP:2'-deoxy-5-hydroxymethylcytidine-5'-diphosphate phosphotransferase (EC 2.7.4.6), encoded by NC_004663_1_4028.
- ATP + UDP <=> ADP + UTP in the cytosol. ATP:UDP phosphotransferase (EC 2.7.4.6), encoded by NC_004663_1_4028.
- H+ + UTP + Formate => CO2 + H2O + dUTP in the cytosol. Anaerobic Uridine desoxribonucleotide-triphosphate reductase (EC 1.1.98.6), encoded by NC_004663_1_2051.
- ATP + dUDP <=> ADP + dUTP in the cytosol. ATP:dUDP phosphotransferase (EC 2.7.4.6), encoded by NC_004663_1_4028.
- ATP + GDP <=> ADP + GTP in the cytosol. ATP:GDP phosphotransferase (EC 2.7.4.6), encoded by NC_004663_1_4028.
- ATP + NDP <=> ADP + NTP in the cytosol. ATP:nucleoside-diphosphate phosphotransferase (EC 2.7.4.6), encoded by NC_004663_1_4028.
- ATP + CDP <=> ADP + CTP in the cytosol. ATP:CDP phosphotransferase (EC 2.7.4.6), encoded by NC_004663_1_4028.
- H+ + Formate + CTP => CO2 + H2O + dCTP in the cytosol. Anaerobic Cytosine desoxribonucleotide-triphosphate reductase (EC 1.1.98.6), encoded by NC_004663_1_2051.
- ATP + dCDP <=> ADP + dCTP in the cytosol. ATP:dCDP phosphotransferase (EC 2.7.4.6), encoded by NC_004663_1_4028.
- ATP + IDP <=> ADP + ITP in the cytosol. ATP:IDP phosphotransferase (EC 2.7.4.6), encoded by NC_004663_1_4028.
- ATP + dADP <=> ADP + dATP in the cytosol. ATP:dADP phosphotransferase (EC 2.7.4.6), encoded by NC_004663_1_4028.
- ATP + dGDP <=> ADP + dGTP in the cytosol. ATP:dGDP phosphotransferase (EC 2.7.4.6), encoded by NC_004663_1_4028.
- ATP + dTDP <=> ADP + TTP in the cytosol. ATP:dTDP phosphotransferase (EC 2.7.4.6), encoded by NC_004663_1_4028.
- ATP + dIDP <=> ADP + dITP in the cytosol. ATP:dIDP phosphotransferase (EC 2.7.4.6), encoded by NC_004663_1_4028.
- H+ + ATP + Formate => CO2 + H2O + dATP in the cytosol. Anaerobic Adenosine desoxribonucleotide-triphosphate reductase (EC 1.1.98.6), encoded by NC_004663_1_2051.
- H+ + Formate + GTP => CO2 + H2O + dGTP in the cytosol. Anaerobic Guanine desoxribonucleotide-triphosphate reductase (EC 1.1.98.6), encoded by NC_004663_1_2051.